Path2Models BMID000000140785: Glucosinolate biosynthesis
Organism: Methylotenera mobilis (strain JLW8 / ATCC BAA-1282 / DSM 17540)
3 reactions and 3 genes.
The model assigns no subsystems; reactions are grouped by the KEGG pathway of their KEGG reaction, so a group may be only a fragment of its pathway. Arrows are two-way because the pipeline did not curate directions.

- 3-methyl-2-oxobutanoate + L-glutamate <=> L-valine zwitterion + 2-oxoglutarate in the intracellular. L-Valine:2-oxoglutarate aminotransferase (EC 2.6.1.42, 2.6.1.6), encoded by Mmol_1879 or Mmol_1534 or MetaCyc_GHCF_1929_MONOMER. KEGG R01214.
- 2-oxoglutarate + L-isoleucine zwitterion <=> (S)-3-methyl-2-oxovalerate + L-glutamate in the intracellular. L-Isoleucine:2-oxoglutarate aminotransferase (EC 2.6.1.42, 2.6.1.67), encoded by Mmol_1879 or MetaCyc_GHCF_1929_MONOMER. KEGG R02199.
- 4-methyl-2-oxopentanoate + L-glutamate <=> L-leucine zwitterion + 2-oxoglutarate in the intracellular. L-Leucine:2-oxoglutarate aminotransferase (EC 2.6.1.42, 2.6.1.6, 2.6.1.67), encoded by Mmol_1879 or MetaCyc_GHCF_1929_MONOMER. KEGG R01090.